One subsystem of Path2Models BMID000000141264, a genome-scale metabolic model of Acetobacter pasteurianus IFO 3283-12: 5 reactions and 12 genes.
The model assigns no subsystems; reactions are grouped by the KEGG pathway of their KEGG reaction, so a group may be only a fragment of its pathway. Arrows are two-way because the pipeline did not curate directions.

1. Taurine, 2-oxoglutarate:O2 oxidoreductase (sulfite-forming), EC 1.14.11.17
   CO(2) + ammonioacetaldehyde + succinate(2-) + HSO(3)(-) ⇌ 2-oxoglutarate + taurine + dioxygen  (intracellular)
   Genes: APA12_13710

2. L-glutamate:NAD+ oxidoreductase (deaminating), EC 1.4.1.2, 1.4.1.3, 1.4.1.4
   H2O + NAD(+) + L-glutamate ⇌ H(+) + NADH(2-) + NH4(+) + 2-oxoglutarate  (intracellular)
   Genes: APA12_19530 or APA12_19540 or APA12_19810 or APA12_19820 or APA12_20750 or APA12_21620

3. (5-L-glutamyl)-peptide:taurine 5-glutamyltransferase, EC 2.3.2.2
   taurine + (5-L-Glutamyl)-peptide ⇌ a peptide + 5-Glutamyl-taurine  (intracellular)
   Genes: APA12_00430 or APA12_02770 or APA12_12980

4. acetyl-CoA:phosphate acetyltransferase, EC 2.3.1.8
   CoA + acetyl phosphate(2-) ⇌ acetyl-CoA(4-) + phosphate  (intracellular)
   Genes: APA12_14710

5. ATP:acetate phosphotransferase, EC 2.7.2.1, 2.7.2.15
   acetyl phosphate(2-) + ADP ⇌ acetate + ATP  (intracellular)
   Genes: APA12_14700

Subsystem: Taurine and hypotaurine metabolism